Acetoin, butanediol metabolism in Lactococcus lactis subsp. lactis Il1403
Subsystem of Lactococcus_lactis_subsp._lactis_Il1403_SEED_model (yw595/SEED), a genome-scale metabolic model of Lactococcus lactis subsp. lactis Il1403. It holds 5 reactions and 6 genes.

- NAD + BDOH ⇌ NADH + H+ + ACTN in the cytosol. (R,R)-Butane-2,3-diol:NAD+ oxidoreductase (EC 1.1.1.4), encoded by peg.919 and peg.920.
- NAD + ACTN ⇌ NADH + H+ + DTYL in the cytosol. Acetoin:NAD+ oxidoreductase (EC 1.1.1.5), encoded by peg.920.
- TPP + ALCTT ⇌ Pyruvate + 2-Hydroxyethyl-ThPP in the cytosol. 2-Acetolactate pyruvate-lyase (carboxylating) (EC 2.2.1.6), encoded by (peg.1218) or (peg.1259 and peg.1260).
- Pyruvate + TPP + H+ → CO2 + 2-Hydroxyethyl-ThPP in the cytosol. pyruvate:thiamin diphosphate acetaldehydetransferase (EC 1.2.4.1), encoded by (peg.1218) or (peg.1259 and peg.1260) or (peg.1339).
- NAD + (S,S)-2,3-Butanediol ⇌ NADH + H+ + (S)-Acetoin in the cytosol. (S,S)-Butane-2,3-diol:NAD+ oxidoreductase (EC 1.1.1.76), encoded by peg.919.